One subsystem of AGORA 1.03 Dermacoccus nishinomiyaensis, a genome-scale metabolic model of Dermacoccus nishinomiyaensis: 12 reactions and 10 genes.

1. acyl-carrier protein synthase, EC 2.7.8.7
   apoprotein + CoA -> acyl carrier protein + H+ + adenosine 3,5-bismonophosphate(4-)  (cytosol)
   Genes: g.244937.CDS.2041

2. ATP:Pantothenate 4-Phosphotransferase
   ATP + pantetheine <-> ADP + H+ + Pantetheine 4-phosphate  (cytosol)
   Genes: g.244937.CDS.2030

3. Phosphopantetheine Adenylyltransferase (Ec 2.7.7.3)
   ATP + H+ + Pantetheine 4-phosphate -> Dephospho-CoA + Diphosphate  (cytosol)
   Genes: g.244937.CDS.1639

4. Dephospho Coenzyme A Kinase, EC 2.7.1.24
   ATP + Dephospho-CoA -> ADP + CoA + H+  (cytosol)
   Genes: g.244937.CDS.1456

5. 2 dehydropantoate formaldehyde lyase 3 methyl 2 oxobutanoate forming
   2-Dehydropantoate <-> 3-methyl-2-oxobutanoate + formaldehyde  (cytosol)
   Genes: g.244937.CDS.2162

6. 3-methyl-2-oxobutanoate hydroxymethyltransferase, EC 2.1.2.11
   3-methyl-2-oxobutanoate + H2O + 5,10-Methylenetetrahydrofolate -> 2-Dehydropantoate + 5,6,7,8-Tetrahydrofolate  (cytosol)
   Genes: g.244937.CDS.955 or g.244937.CDS.2162

7. 2 dehydropantoate 2 reductase
   2-Dehydropantoate + H+ + NADPH <-> NADP+ + (R)-Pantoate  (cytosol)
   Genes: g.244937.CDS.1812

8. pantothenate synthase, EC 6.3.2.1
   beta-alanine + ATP + (R)-Pantoate -> AMP + H+ + (R)-Pantothenate + Diphosphate  (cytosol)
   Genes: g.244937.CDS.2797

9. Pantothenate Kinase, EC 2.7.1.33
   ATP + (R)-Pantothenate -> D-4-Phosphopantothenate + ADP + H+  (cytosol)
   Genes: g.244937.CDS.2030 or g.244937.CDS.2030

10. Phosphopantothenate-Cysteine Ligase, EC 6.3.2, 6.3.2.5
   D-4-Phosphopantothenate + ATP + L-cysteine -> N-((R)-4-Phosphopantothenoyl)-L-cysteine + AMP + H+ + Diphosphate  (cytosol)
   Genes: g.244937.CDS.1859

11. Phosphopantothenoylcysteine Decarboxylase, EC 4.1.1.36
   N-((R)-4-Phosphopantothenoyl)-L-cysteine + H+ -> CO2 + Pantetheine 4-phosphate  (cytosol)
   Genes: (g.244937.CDS.1859 and g.244937.CDS.1859) or g.244937.CDS.919

12. (R)-4-Phosphopantothenate:L-Cysteine Ligase Ec:6.3.2.5
   D-4-Phosphopantothenate + CTP + L-cysteine -> N-((R)-4-Phosphopantothenoyl)-L-cysteine + CMP + H+ + Diphosphate  (cytosol)
   Genes: g.244937.CDS.1859

Subsystem: CoA synthesis